De Novo Triacylglycerol Biosynthesis TG(18:1(11Z)/22:5(4Z,7Z,10Z,13Z,16Z)/20:4(8Z,11Z,14Z,17Z)) (SMP0022025, PW022900)

Organism: Homo sapiens
Category: Metabolic

Description
A triglyceride (TG, triacylglycerol, TAG, or triacylglyceride) is an ester derived from glycerol and three fatty acids. Triglycerides are the main constituents of body fat in humans and other animals, as well as vegetable fat. They are also present in the blood to enable the bidirectional transference of adipose fat and blood glucose from the liver, and are a major component of human skin oils. (Wikipedia) De novo biosynthesis of triglycerides is also known as the phosphatidic acid pathway, and it is mainly associated with the liver and adipose tissue. All membrane-localized enzymes are coloured dark green in the image. First, dihydroxyacetone phosphate (or glycerone phosphate) from glycolysis is used by the cytosolic enzyme glycerol-3-phosphate dehydrogenase [NAD(+)] to synthesize sn-glycerol 3-phosphate. Second, the mitochondrial outer membrane enzyme glycerol-3-phosphate acyltransferase esterifies an acyl-group to the sn-1 position of sn-glycerol 3-phosphate to form 1-acyl-sn-glycerol 3-phosphate (lysophosphatidic acid or LPA). The next three steps are localized to the endoplasmic reticulum membrane. The enzyme 1-acyl-sn-glycerol-3-phosphate acyltransferase converts LPA into phosphatidic acid (1,2-diacyl-sn-glycerol 3-phosphate) by esterifying an acyl-group to the sn-2 position of the glycerol backbone. Next, magnesium-dependent phosphatidate phosphatase catalyzes the conversion of phosphatidic acid into diacylglycerol. Last, the enzyme diacylglycerol O-acyltransferase synthesizes triacylglycerol from diacylglycerol and a fatty acyl-CoA.

Steps
1. NADH + Dihydroxyacetone phosphate + Hydrogen Ion => NAD + Glycerol 3-phosphate; catalysed by Glycerol-3-phosphate dehydrogenase [NAD(+)], cytoplasmic (GPD1)
2. Glycerol 3-phosphate + cis-Vaccenoyl-CoA => Coenzyme A + LPA(18:1(11Z)/0:0); catalysed by Glycerol-3-phosphate acyltransferase 1, mitochondrial (GPAM)
3. Osbondoyl-CoA + LPA(18:1(11Z)/0:0) => Coenzyme A + PA(18:1(11Z)/22:5(4Z,7Z,10Z,13Z,16Z)); catalysed by 1-acyl-sn-glycerol-3-phosphate acyltransferase alpha (AGPAT1)
4. Water + PA(18:1(11Z)/22:5(4Z,7Z,10Z,13Z,16Z)) => DG(18:1(11Z)/22:5(4Z,7Z,10Z,13Z,16Z)/0:0) + Phosphate; catalysed by Phosphatidate phosphatase LPIN1 (LPIN1)
5. DG(18:1(11Z)/22:5(4Z,7Z,10Z,13Z,16Z)/0:0) + Eicosatetraenoyl-CoA => Coenzyme A + TG(18:1(11Z)/22:5(4Z,7Z,10Z,13Z,16Z)/20:4(8Z,11Z,14Z,17Z)); catalysed by Diacylglycerol O-acyltransferase 1 (DGAT1)

Linked pathways
Glycolysis via Dihydroxyacetone phosphate

Proteins
Glycerol-3-phosphate acyltransferase 1, mitochondrial (GPAM, Q9HCL2); Glycerol-3-phosphate dehydrogenase [NAD(+)], cytoplasmic (GPD1, P21695); 1-acyl-sn-glycerol-3-phosphate acyltransferase alpha (AGPAT1, Q99943); Diacylglycerol O-acyltransferase 1 (DGAT1, O75907); Phosphatidate phosphatase LPIN1 (LPIN1, Q14693)

Metabolites
Coenzyme A; DG(18:1(11Z)/22:5(4Z,7Z,10Z,13Z,16Z)/0:0); Dihydroxyacetone phosphate; Eicosatetraenoyl-CoA; Glycerol 3-phosphate; Hydrogen Ion; LPA(18:1(11Z)/0:0); NAD; NADH; Osbondoyl-CoA; PA(18:1(11Z)/22:5(4Z,7Z,10Z,13Z,16Z)); Phosphate; TG(18:1(11Z)/22:5(4Z,7Z,10Z,13Z,16Z)/20:4(8Z,11Z,14Z,17Z)); Water; cis-Vaccenoyl-CoA

References
PMID 18238778, PMID 21873652, PMID 16214399, PMID 8944226, PMID 24549054, PMID 7772607, PMID 14702039, PMID 17974005